# De Novo Triacylglycerol Biosynthesis TG(22:2(13Z,16Z)/18:4(6Z,9Z,12Z,15Z)/22:6(4Z,7Z,10Z,13Z,16Z,19Z)) (SMP0025182, PW026057)

Organism: Homo sapiens
Category: Metabolite Pathway / Metabolic

## Description
A triglyceride (TG, triacylglycerol, TAG, or triacylglyceride) is an ester derived from glycerol and three fatty acids. Triglycerides are the main constituents of body fat in humans and other animals, as well as vegetable fat. They are also present in the blood to enable the bidirectional transference of adipose fat and blood glucose from the liver, and are a major component of human skin oils. (Wikipedia) De novo biosynthesis of triglycerides is also known as the phosphatidic acid pathway, and it is mainly associated with the liver and adipose tissue. All membrane-localized enzymes are coloured dark green in the image. First, dihydroxyacetone phosphate (or glycerone phosphate) from glycolysis is used by the cytosolic enzyme glycerol-3-phosphate dehydrogenase [NAD(+)] to synthesize sn-glycerol 3-phosphate. Second, the mitochondrial outer membrane enzyme glycerol-3-phosphate acyltransferase esterifies an acyl-group to the sn-1 position of sn-glycerol 3-phosphate to form 1-acyl-sn-glycerol 3-phosphate (lysophosphatidic acid or LPA). The next three steps are localized to the endoplasmic reticulum membrane. The enzyme 1-acyl-sn-glycerol-3-phosphate acyltransferase converts LPA into phosphatidic acid (1,2-diacyl-sn-glycerol 3-phosphate) by esterifying an acyl-group to the sn-2 position of the glycerol backbone. Next, magnesium-dependent phosphatidate phosphatase catalyzes the conversion of phosphatidic acid into diacylglycerol. Last, the enzyme diacylglycerol O-acyltransferase synthesizes triacylglycerol from diacylglycerol and a fatty acyl-CoA.

## Reactions and transport
1. NADH + Dihydroxyacetone phosphate + Hydrogen Ion => NAD + Glycerol 3-phosphate; catalysed by Glycerol-3-phosphate dehydrogenase [NAD(+)], cytoplasmic (GPD1)
2. Docosadienoyl-CoA + Glycerol 3-phosphate => Coenzyme A + LPA(22:2(13Z,16Z)/0:0); catalysed by Glycerol-3-phosphate acyltransferase 1, mitochondrial (GPAM)
3. LPA(22:2(13Z,16Z)/0:0) + Stearidonoyl-CoA => Coenzyme A + PA(22:2(13Z,16Z)/18:4(6Z,9Z,12Z,15Z)); catalysed by 1-acyl-sn-glycerol-3-phosphate acyltransferase alpha (AGPAT1)
4. Water + PA(22:2(13Z,16Z)/18:4(6Z,9Z,12Z,15Z)) => DG(22:2(13Z,16Z)/18:4(6Z,9Z,12Z,15Z)/0:0) + Phosphate; catalysed by Phosphatidate phosphatase LPIN1 (LPIN1)
5. Docosahexaenoyl-CoA + DG(22:2(13Z,16Z)/18:4(6Z,9Z,12Z,15Z)/0:0) => Coenzyme A + TG(22:2(13Z,16Z)/18:4(6Z,9Z,12Z,15Z)/22:6(4Z,7Z,10Z,13Z,16Z,19Z)); catalysed by Diacylglycerol O-acyltransferase 1 (DGAT1)

## Linked pathways
Glycolysis via Dihydroxyacetone phosphate

## Proteins
Glycerol-3-phosphate acyltransferase 1, mitochondrial (GPAM, Q9HCL2); Glycerol-3-phosphate dehydrogenase [NAD(+)], cytoplasmic (GPD1, P21695); 1-acyl-sn-glycerol-3-phosphate acyltransferase alpha (AGPAT1, Q99943); Diacylglycerol O-acyltransferase 1 (DGAT1, O75907); Phosphatidate phosphatase LPIN1 (LPIN1, Q14693)

## Metabolites
Coenzyme A; DG(22:2(13Z,16Z)/18:4(6Z,9Z,12Z,15Z)/0:0); Dihydroxyacetone phosphate; Docosadienoyl-CoA; Docosahexaenoyl-CoA; Glycerol 3-phosphate; Hydrogen Ion; LPA(22:2(13Z,16Z)/0:0); NAD; NADH; PA(22:2(13Z,16Z)/18:4(6Z,9Z,12Z,15Z)); Phosphate; Stearidonoyl-CoA; TG(22:2(13Z,16Z)/18:4(6Z,9Z,12Z,15Z)/22:6(4Z,7Z,10Z,13Z,16Z,19Z)); Water

## References
PMID 18238778, PMID 21873652, PMID 16214399, PMID 8944226, PMID 24549054, PMID 7772607, PMID 14702039, PMID 17974005